Gut microbiome atlas model msp_0321: Benzoate degradation
Organism: [Clostridium] sp. CAG:411 (metagenomic species pangenome msp_0321)
7 reactions.
The model file names no subsystems; reactions are grouped by the subsystem or pathway that their identifiers have in BiGG, VMH, KEGG or MetaCyc, so a group may be only a fragment of its pathway.

- NADPH + O2 + H+ + 4-Hydroxybenzoate -> H2O + NADP + Protocatechuate in the cytosol. 4-hydroxybenzoate,NADH:oxygen oxidoreductase (3-hydroxylating) (EC 1.14.13.2, 1.14.13.33), no gene assigned.
- O2 + Protocatechuate -> 2 H+ + 3-Carboxy-cis,cis-muconate in the cytosol. Protocatechuate:oxygen 3,4-oxidoreductase (decyclizing) (EC 1.13.11.3), no gene assigned.
- 4-Carboxymuconolactone <-> H+ + 3-Carboxy-cis,cis-muconate in the cytosol. 2-Carboxy-2,5-dihydro-5-oxofuran-2-acetate lyase (decyclizing) (EC 5.5.1.2), no gene assigned.
- NADPH + H+ + Acetoacetyl-CoA -> NADP + (S)-3-Hydroxybutyryl-CoA in the cytosol. (S)-3-Hydroxybutanoyl-CoA:NADP+ oxidoreductase (EC 1.1.1.157), no gene assigned.
- H+ + 4-Carboxymuconolactone <-> CO2 + 3-oxoadipate-enol-lactone in the cytosol. 4-Carboxymuconolactone carboxy-lyase (EC 4.1.1.44), no gene assigned.
- H2O + 3-oxoadipate-enol-lactone -> H+ + 3-Oxoadipate in the cytosol. 4-Carboxymethylbut-3-en-4-olide enol-lactonohydrolase (EC 3.1.1.24), no gene assigned.
- Succinyl-CoA + 3-Oxoadipate <-> Succinate + 3-Oxoadipyl-CoA in the cytosol. Succinyl-CoA:3-oxoadipate CoA-transferase (EC 2.8.3.6), no gene assigned.